Phenylalanine, tyrosine and tryptophan biosynthesis - Xenorhabdus bovienii SS-2004
KEGG pathway xbo00400
Organism: Xenorhabdus bovienii SS-2004 (Prokaryotes > Bacteria > Enterobacteria > Xenorhabdus)
Projected from a reference pathway through KEGG orthologs, so not all of it need apply to this organism.
Class: Metabolism > Amino acid metabolism

[Shikimate pathway, phosphoenolpyruvate + erythrose-4P => chorismate (module M00022, complete in this genome)]
(1) Phosphoenolpyruvate + D-Erythrose 4-phosphate => 2-Dehydro-3-deoxy-D-arabino-heptonate 7-phosphate. Phosphoenolpyruvate + D-Erythrose 4-phosphate + H2O <=> 2-Dehydro-3-deoxy-D-arabino-heptonate 7-phosphate + Orthophosphate (R01826, EC 2.5.1.54). Catalysed by 3-deoxy-7-phosphoheptulonate synthase: aroH (XBJ1_2512), aroG (XBJ1_1039), aroF (XBJ1_3264).
(2) 2-Dehydro-3-deoxy-D-arabino-heptonate 7-phosphate => 3-Dehydroquinate. 2-Dehydro-3-deoxy-D-arabino-heptonate 7-phosphate <=> 3-Dehydroquinate + Orthophosphate (R03083, EC 4.2.3.4). Catalysed by 3-dehydroquinate synthase: aroB (XBJ1_0057).
(3) 3-Dehydroquinate <=> 3-Dehydroshikimate. 3-Dehydroquinate <=> 3-Dehydroshikimate + H2O (R03084, EC 4.2.1.10). Catalysed by 3-dehydroquinate dehydratase II: aroQ (XBJ1_3799).
(4) 3-Dehydroshikimate <=> Shikimate. Shikimate + NADP+ <=> 3-Dehydroshikimate + NADPH + H+ (R02413, EC 1.1.1.25). Catalysed by shikimate dehydrogenase: aroE (XBJ1_4206).
(5) Shikimate => Shikimate 3-phosphate. ATP + Shikimate <=> ADP + Shikimate 3-phosphate (R02412, EC 2.7.1.71). Catalysed by shikimate kinase: aroK (XBJ1_0058), aroL (XBJ1_3294).
(6) Shikimate 3-phosphate <=> 5-O-(1-Carboxyvinyl)-3-phosphoshikimate. Phosphoenolpyruvate + Shikimate 3-phosphate <=> Orthophosphate + 5-O-(1-Carboxyvinyl)-3-phosphoshikimate (R03460, EC 2.5.1.19). Catalysed by 3-phosphoshikimate 1-carboxyvinyltransferase: XBJ1_1759, aroA (XBJ1_0816), XBJ1_3776, XBJ1_3774.
(7) 5-O-(1-Carboxyvinyl)-3-phosphoshikimate => Chorismate. 5-O-(1-Carboxyvinyl)-3-phosphoshikimate <=> Chorismate + Orthophosphate (R01714, EC 4.2.3.5). Catalysed by chorismate synthase: aroC (XBJ1_2981).

[Tryptophan biosynthesis, chorismate => tryptophan (module M00023, complete in this genome)]
(1) Chorismate => Anthranilate. Chorismate + Ammonia <=> Anthranilate + Pyruvate + H2O (R00985, EC 4.1.3.27). Catalysed by anthranilate synthase component I: XBJ1_0410, trpE (XBJ1_2279); anthranilate synthase component II: XBJ1_2278, pabA (XBJ1_0409); anthranilate synthase/phosphoribosyltransferase: trpD (XBJ1_2277). Alternatively: Chorismate + L-Glutamine <=> Anthranilate + Pyruvate + L-Glutamate (R00986, EC 4.1.3.27). Catalysed by anthranilate synthase component I: XBJ1_0410, trpE; anthranilate synthase component II: XBJ1_2278, pabA; anthranilate synthase/phosphoribosyltransferase: trpD.
(2) Anthranilate <=> N-(5-Phospho-D-ribosyl)anthranilate. N-(5-Phospho-D-ribosyl)anthranilate + Diphosphate <=> Anthranilate + 5-Phospho-alpha-D-ribose 1-diphosphate (R01073, EC 2.4.2.18). Catalysed by anthranilate synthase/phosphoribosyltransferase: trpD.
(3) N-(5-Phospho-D-ribosyl)anthranilate <=> 1-(2-Carboxyphenylamino)-1-deoxy-D-ribulose 5-phosphate (R03509, EC 5.3.1.24). Catalysed by indole-3-glycerol phosphate synthase / phosphoribosylanthranilate isomerase: trpC (XBJ1_2276).
(4) 1-(2-Carboxyphenylamino)-1-deoxy-D-ribulose 5-phosphate <=> Indoleglycerol phosphate. 1-(2-Carboxyphenylamino)-1-deoxy-D-ribulose 5-phosphate <=> Indoleglycerol phosphate + CO2 + H2O (R03508, EC 4.1.1.48). Catalysed by indole-3-glycerol phosphate synthase / phosphoribosylanthranilate isomerase: trpC.
(5) Indoleglycerol phosphate <=> L-Tryptophan. L-Serine + Indoleglycerol phosphate <=> L-Tryptophan + D-Glyceraldehyde 3-phosphate + H2O (R02722, EC 4.2.1.20). Catalysed by tryptophan synthase alpha chain: trpA (XBJ1_2274); tryptophan synthase beta chain: trpB (XBJ1_2275).

[Phenylalanine biosynthesis, chorismate => phenylpyruvate => phenylalanine (module M00024, complete in this genome)]
(1) Chorismate <=> Prephenate (R01715, EC 5.4.99.5). Catalysed by chorismate mutase: XBJ1_2804; chorismate mutase / prephenate dehydratase: pheA (XBJ1_3262); chorismate mutase / prephenate dehydrogenase: tyrA (XBJ1_3263).
(2) Prephenate => Phenylpyruvate. Prephenate <=> Phenylpyruvate + H2O + CO2 (R01373, EC 4.2.1.51). Catalysed by chorismate mutase / prephenate dehydratase: pheA.
(3) Phenylpyruvate <=> L-Phenylalanine. L-Phenylalanine + 2-Oxoglutarate <=> Phenylpyruvate + L-Glutamate (R00694, EC 2.6.1.1, 2.6.1.57, 2.6.1.9). Catalysed by aspartate aminotransferase: aspC (XBJ1_0796); histidinol-phosphate aminotransferase: hisC (XBJ1_0918); aromatic-amino-acid transaminase: tyrB (XBJ1_3911).

[Tyrosine biosynthesis, chorismate => HPP => tyrosine (module M00025, complete in this genome)]
(1) Chorismate <=> Prephenate. Reaction R01715 (XBJ1_2804, pheA, tyrA), as in step 1 of module M00024.
(2) Prephenate <=> 3-(4-Hydroxyphenyl)pyruvate. Prephenate + NAD+ <=> 3-(4-Hydroxyphenyl)pyruvate + CO2 + NADH + H+ (R01728, EC 1.3.1.12). Catalysed by chorismate mutase / prephenate dehydrogenase: tyrA.
(3) 3-(4-Hydroxyphenyl)pyruvate <=> L-Tyrosine. L-Tyrosine + 2-Oxoglutarate <=> 3-(4-Hydroxyphenyl)pyruvate + L-Glutamate (R00734, EC 2.6.1.1, 2.6.1.57, 2.6.1.9). Catalysed by aspartate aminotransferase: aspC; histidinol-phosphate aminotransferase: hisC; aromatic-amino-acid transaminase: tyrB.

[Further reactions]
- Prephenate => L-Arogenate. Oxaloacetate + L-Arogenate <=> L-Aspartate + Prephenate (R01731, EC 2.6.1.57). Catalysed by aromatic-amino-acid transaminase: tyrB.
- L-Arogenate => L-Phenylalanine. L-Arogenate <=> L-Phenylalanine + H2O + CO2 (R00691, EC 4.2.1.51). Catalysed by chorismate mutase / prephenate dehydratase: pheA.
- Indoleglycerol phosphate <=> Indole. Indoleglycerol phosphate <=> Indole + D-Glyceraldehyde 3-phosphate (R02340, EC 4.2.1.20). Catalysed by tryptophan synthase alpha chain: trpA; tryptophan synthase beta chain: trpB.
- Indole => L-Tryptophan. L-Serine + Indole <=> L-Tryptophan + H2O (R00674, EC 4.2.1.20). Catalysed by tryptophan synthase alpha chain: trpA; tryptophan synthase beta chain: trpB.

[Modules complete in this genome]
- Shikimate pathway, phosphoenolpyruvate + erythrose-4P => chorismate (M00022)
- Tryptophan biosynthesis, chorismate => tryptophan (M00023)
- Phenylalanine biosynthesis, chorismate => phenylpyruvate => phenylalanine (M00024)
- Tyrosine biosynthesis, chorismate => HPP => tyrosine (M00025)
